Sulfur metabolism in Bacillus cereus subsp. cytotoxis (strain NVH 391-98)
Subsystem of Path2Models BMID000000141238, a genome-scale metabolic model of Bacillus cereus subsp. cytotoxis (strain NVH 391-98). It holds 12 reactions and 17 genes.
The model assigns no subsystems; reactions are grouped by the KEGG pathway of their KEGG reaction, so a group may be only a fragment of its pathway. Arrows are two-way because the pipeline did not curate directions.

- acetate + L-cysteine zwitterion <-> O-acetyl-L-serine zwitterion + hydrogen sulfide in the intracellular. O3-acetyl-L-serine:hydrogen-sulfide 2-amino-2-carboxyethyltransferase (EC 2.5.1.47, 2.5.1.49, 2.5.1.65, 4.2.99.8), encoded by cysK [Bcer98_0063] or cysK [Bcer98_1438] or BCER98_RS15560 [Bcer98_3085] or MetaCyc_GH2A_77_MONOMER or MetaCyc_GH2A_1551_MONOMER or MetaCyc_GH2A_4059_MONOMER.
- CoA + O-acetyl-L-serine zwitterion <-> acetyl-CoA(4-) + L-serine in the intracellular. acetyl-CoA:L-serine O-acetyltransferase (EC 2.3.1.30), encoded by cysE [Bcer98_0083] or MetaCyc_GH2A_112_MONOMER.
- O-succinyl-L-homoserinate(1-) + hydrogen sulfide <-> homocysteine zwitterion + succinate(2-) in the intracellular. O4-succinyl-L-homoserine:hydrogen sulfide S-(3-amino-3-carboxypropyl)transferase (EC 2.5.1.-, 2.5.1.48, 4.2.99.9), encoded by BCER98_RS15055 [Bcer98_2985].
- 3 H2O + 3 NADP(+) + hydrogen sulfide <-> 3 H(+) + 3 NADPH + HSO(3)(-) in the intracellular. hydrogen-sulfide:NADP+ oxidoreductase (EC 1.8.1.2, 1.8.2.2), encoded by MetaCyc_GH2A_1258_MONOMER.
- H(+) + thioredoxin disulfide + adenosine 3',5'-bisphosphate + HSO(3)(-) <-> thioredoxin + 3'-phosphoadenosine-5'-phosphosulfate in the intracellular. adenosine 3',5'-bisphosphate,sulfite:oxidized-thioredoxin oxidoreductase (3'-phosphoadenosine-5'-phosphosulfate -forming) (EC 1.8.4.8), encoded by BCER98_RS06160 [Bcer98_1143] or MetaCyc_GH2A_1255_MONOMER.
- H(+) + 3'-phosphoadenosine-5'-phosphosulfate + ADP <-> adenosine 5'-phosphosulfate + ATP in the intracellular. ATP:adenylylsulfate 3'-phosphotransferase (EC 2.7.1.25), encoded by cysC [Bcer98_1145] or MetaCyc_GH2A_1257_MONOMER.
- H(+) + ATP + sulfate <-> diphosphate(3-) + adenosine 5'-phosphosulfate in the intracellular. ATP:sulfate adenylyltransferase (EC 2.7.7.4), encoded by sat [Bcer98_1144] or MetaCyc_GH2A_1256_MONOMER.
- H2O + 3'-phosphoadenosine-5'-phosphosulfate <-> adenosine 5'-phosphosulfate + phosphate in the intracellular. 3'-Phospho-5'-adenylyl sulfate 3'-phosphohydrolase (EC 3.1.3.7), encoded by cysC [Bcer98_1145].
- H(+) + sulfate + ADP <-> adenosine 5'-phosphosulfate + phosphate in the intracellular. ADP:sulfate adenylyltransferase (EC 2.7.7.5), encoded by sat [Bcer98_1144].
- H2O + adenosine 5'-phosphosulfate <-> 2 H(+) + AMP + sulfate in the intracellular. Adenylylsulfate sulfohydrolase (EC 3.6.2.1), encoded by sat [Bcer98_1144].
- 2 H(+) + H2O + aldehyde + flavin mononucleotide + HSO(3)(-) <-> FMNH2 + dioxygen + an alkanesulfonate in the intracellular. alkanesulfonate, reduced-FMN:oxygen oxidoreductase (EC 1.14.14.5), encoded by MetaCyc_GH2A_2109_MONOMER.
- CoA + O-succinyl-L-homoserinate(1-) <-> L-homoserine zwitterion + succinyl-CoA(5-) in the intracellular. Succinyl-CoA:L-homoserine O-succinyltransferase (EC 2.3.1.46), encoded by metA [Bcer98_3924].

Genes: sat, MetaCyc_GH2A_1256_MONOMER, cysC, MetaCyc_GH2A_1257_MONOMER, BCER98_RS15055, cysK, BCER98_RS15560, MetaCyc_GH2A_77_MONOMER, MetaCyc_GH2A_1551_MONOMER, MetaCyc_GH2A_4059_MONOMER, cysE, MetaCyc_GH2A_112_MONOMER, metA, BCER98_RS06160, MetaCyc_GH2A_1255_MONOMER, MetaCyc_GH2A_1258_MONOMER, MetaCyc_GH2A_2109_MONOMER